AGORA2 Parabacteroides distasonis ATCC 8503: Vitamin B6 metabolism
Organism: Parabacteroides distasonis ATCC 8503
13 reactions and 15 genes.
Reactions are grouped by the subsystem they have in other AGORA2 strains.

- D-Erythrose 4-phosphate + Water + Nicotinamide adenine dinucleotide <-> 4-Phospho-D-erythronate + 2 proton + Nicotinamide adenine dinucleotide - reduced in the cytoplasm. Erythrose 4-phosphate dehydrogenase (EC 1.2.1.72), encoded by 435591.13.279.peg. MetaNetX MNXR1822.
- 4-Phospho-D-erythronate + Nicotinamide adenine dinucleotide <-> proton + Nicotinamide adenine dinucleotide - reduced + 2-Oxo-3-hydroxy-4-phosphobutanoate in the cytoplasm. Erythronate 4-phosphate (4per) dehydrogenase (EC 1.1.1.290), encoded by 435591.13.1724_4.peg or 435591.13.2793_3.peg or 435591.13.491_4.peg. MetaNetX MNXR4160.
- L-glutamate + 2-Oxo-3-hydroxy-4-phosphobutanoate <-> 2-Oxoglutarate + O-Phospho-4-hydroxy-L-threonine in the cytoplasm. O-Phospho-4-hydroxy-L-threonine:2-oxoglutarate aminotransferase (EC 2.6.1.52), encoded by 435591.13.490.peg. MetaNetX MNXR32039.
- Water + O-Phospho-4-hydroxy-L-threonine -> 4-Hydroxy-L-threonine + hydrogenphosphate in the cytoplasm. 4-Hydroxy-L-threonine synthase (EC 4.2.3.1), encoded by 435591.18.peg.255. MetaNetX MNXR239.
- 1-deoxy-D-xylulose 5-phosphate + Nicotinamide adenine dinucleotide + O-Phospho-4-hydroxy-L-threonine -> Carbon dioxide + 2 Water + proton + Nicotinamide adenine dinucleotide - reduced + Pyridoxine 5-phosphate + hydrogenphosphate in the cytoplasm. Pyridoxine 5-phosphate synthase (EC 2.6.99.2), encoded by 435591.18.peg.1467.
- O2 + Pyridoxine 5-phosphate -> Hydrogen peroxide + Pyridoxal 5-phosphate in the cytoplasm. Pyridoxine 5-Phosphate Oxidase (EC 1.4.3.5), encoded by 435591.13.2023.peg or 435591.13.2080.peg. MetaNetX MNXR4138.
- Nicotinamide adenine dinucleotide + Pyridoxine 5-phosphate -> proton + Nicotinamide adenine dinucleotide - reduced + Pyridoxal 5-phosphate in the cytoplasm. pyridoxine 5-phosphate oxidase (anaerboic (EC 1.4.3.5), encoded by 435591.18.peg.1998.
- Nicotinamide adenine dinucleotide + O-Phospho-4-hydroxy-L-threonine <-> 2-Amino-3-oxo-4-phosphonooxybutyrate + proton + Nicotinamide adenine dinucleotide - reduced in the cytoplasm. NAD-dependent threonine 4-phosphate dehydrogenase (EC 1.1.1.262), encoded by 435591.13.179_6.peg. MetaNetX MNXR85368.
- 3-Amino-2-oxopropyl phosphate + 1-deoxy-D-xylulose 5-phosphate -> 2 Water + proton + Pyridoxine 5-phosphate + hydrogenphosphate in the cytoplasm. pyridoxine 5-phosphate synthase (EC 2.6.99.2), encoded by 435591.13.1532.peg. MetaNetX MNXR8716.
- ATP + Pyridoxamine -> ADP + proton + Pyridoxamine 5-phosphate in the cytoplasm. Pyridoxamine Kinase (EC 2.7.1.35), encoded by 435591.18.peg.1761. Rhea 25107; KEGG R02493; MetaNetX MNXR103357.
- Water + O2 + Pyridoxamine 5-phosphate -> Hydrogen peroxide + Ammonium + Pyridoxal 5-phosphate in the cytoplasm. Pyridoxamine 5-Phosphate Oxidase (EC 1.4.3.5), encoded by 435591.18.peg.2129. MetaNetX MNXR84084.
- ATP + Pyridoxal -> ADP + proton + Pyridoxal 5-phosphate in the cytoplasm. Pyridoxal Kinase (EC 2.7.1.35), encoded by 435591.13.1711_11.peg. Rhea 10227; KEGG R00174; MetaNetX MNXR103361.
- ATP + Pyridoxine -> ADP + proton + Pyridoxine 5-phosphate in the cytoplasm. Pyridoxine Kinase (EC 2.7.1.35), encoded by 435591.18.peg.1761. Rhea 25111; KEGG R01909; MetaNetX MNXR103362.